Valine, leucine, and isoleucine metabolism in Staphylococcus aureus subsp aureus CM05
Subsystem of AGORA2 Staphylococcus aureus subsp aureus CM05, a genome-scale metabolic model of Staphylococcus aureus subsp aureus CM05, version 2.01. It holds 33 reactions and 25 genes.

- 2-methylbutanoyl-CoA(4-) + dihydrolipoamide <-> S-(2-Methylbutanoyl)-dihydrolipoamide + CoA in the cytosol. (S)-2-methylbutanoyl-CoA:enzyme N6-(dihydrolipoyl)lysine S-(2-methylbutanoyl)transferase (EC 2.3.1.168), encoded by HMPREF1384_RS08170.
- dihydrolipoamide + Isovaleryl-CoA <-> S-(2-Methylbutanoyl)-dihydrolipoamide + CoA in the cytosol. 3-methylbutanoyl-CoA:enzyme N6-(dihydrolipoyl)lysine (EC 2.3.1.168), encoded by HMPREF1384_RS08170.
- 2-Methyl-1-hydroxybutyl-TPP + lipoamide <-> S-(2-Methylbutanoyl)-dihydrolipoamide + Thiamine diphosphate in the cytosol. LPAMMBT2 (EC 1.2.4.4), encoded by HMPREF1384_RS08165 and HMPREF1384_RS08160.
- 3-methyl-2-oxobutanoate + H+ + Thiamine diphosphate -> 2-Methyl-1-hydroxypropyl-TPP + CO2 in the cytosol. Branched-chain alpha-keto acid dehydrogenase, E1 component, beta subunit (EC 1.2.4.4), encoded by HMPREF1384_RS08165 and HMPREF1384_RS08160.
- 2-Methyl-1-hydroxypropyl-TPP + lipoamide <-> S-(2-Methylpropanoyl)-dihydrolipoamide + Thiamine diphosphate in the cytosol. LPAMMPT (EC 1.2.4.4), encoded by HMPREF1384_RS08160 and HMPREF1384_RS08165.
- dihydrolipoamide + isobutyryl-CoA(4-) <-> S-(2-Methylpropanoyl)-dihydrolipoamide + CoA in the cytosol. 2-methylpropanoyl-coa[c]:enzyme N6-(dihydrolipoyl)lysine (EC 2.3.1.168), encoded by HMPREF1384_RS08170.
- 3-methyl-2-oxopentanoate + H+ + Thiamine diphosphate -> 2-Methyl-1-hydroxybutyl-TPP + CO2 in the cytosol. 3 methyl 2 oxopentanoate decarboxylase (EC 1.2.4.4), encoded by HMPREF1384_RS08160 and HMPREF1384_RS08165.
- 4-methyl-2-oxopentanoate + H+ + Thiamine diphosphate -> 3-Methyl-1-hydroxybutyl-TPP + CO2 in the cytosol. 4-methyl-2-oxopentanoate decarboxylase (EC 1.2.4.4), encoded by HMPREF1384_RS08160 and HMPREF1384_RS08165.
- 3-Methyl-1-hydroxybutyl-TPP + lipoamide <-> S-(3-Methylbutanoyl)-dihydrolipoamide + Thiamine diphosphate in the cytosol. LPAMMBT (EC 1.2.4.4), encoded by HMPREF1384_RS08160 and HMPREF1384_RS08165.
- 2-Oxobutanoate + Hydroxy ethyl Thiamin diphosphate <-> (S)-2-Aceto-2-hydroxybutanoate + Thiamine diphosphate in the cytosol. (S)-2-Aceto-2-hydroxybutanoate pyruvate-lyase (carboxylating) (EC 2.2.1.6), encoded by 1134842.3.1032_7.peg or 1134842.3.1033_6.peg.
- (S)-2-Aceto-2-hydroxybutanoate <-> (R)-3-Hydroxy-3-methyl-2-oxopentanoate in the cytosol. (S)-2-Aceto-2-hydroxybutanoate isomerase (EC 1.1.1.86, 5.4.99.3), encoded by HMPREF1384_RS09395.
- (R)-2,3-Dihydroxy-3-methylpentanoate + NADP+ <-> (R)-3-Hydroxy-3-methyl-2-oxopentanoate + H+ + NADPH in the cytosol. (R)-2,3-Dihydroxy-3-methylpentanoate:NADP+ oxidoreductase (EC 1.1.1.86), encoded by HMPREF1384_RS09395.
- (S)-2-Aceto-2-hydroxybutanoate + H+ + NADPH <-> (R)-2,3-Dihydroxy-3-methylpentanoate + NADP+ in the cytosol. ketol-acid reductoisomerase (2-Acetolactate) (EC 1.1.1.86), encoded by 1134842.3.1031.peg.
- (R)-2,3-Dihydroxy-3-methylpentanoate -> 3-methyl-2-oxopentanoate + H2O in the cytosol. Dihydroxy-acid dehydratase (2,3-dihydroxy-3-methylpentanoate) (EC 4.2.1.9), encoded by 1134842.3.1034.peg.
- 2-Oxoglutarate + L-isoleucine <-> 3-methyl-2-oxopentanoate + L-glutamate in the cytosol. Isoleucine Transaminase (EC 2.6.1.42), encoded by 1134842.3.2241_18.peg.
- 2-Oxoglutarate + L-leucine <-> 4-methyl-2-oxopentanoate + L-glutamate in the cytosol. Leucine Transaminase (EC 2.6.1.42, 2.6.1.6, 2.6.1.67), encoded by 1134842.3.2241_18.peg.
- 2-Oxoglutarate + L-valine <-> 3-methyl-2-oxobutanoate + L-glutamate in the cytosol. Valine Transaminase (EC 2.6.1.42, 2.6.1.6), encoded by 1134842.3.2241_18.peg.
- 3-Carboxy-3-hydroxy-4-methylpentanoate + CoA + H+ <-> 3-methyl-2-oxobutanoate + Acetyl-CoA + H2O in the cytosol. 3-methyl-2-oxobutanoate synthase (EC 2.3.3.13, 4.1.3.12), encoded by 1134842.3.1030.peg.
- H+ + Pyruvate + Thiamine diphosphate -> CO2 + Hydroxy ethyl Thiamin diphosphate in the cytosol. pyruvatethiamin diphosphate acetaldehydetransferase (EC 2.2.1.6), encoded by HMPREF1384_RS04790 or (HMPREF1384_RS09405 and HMPREF1384_RS09400) or HMPREF1384_RS13970 or (HMPREF1384_RS16945 and HMPREF1384_RS16950).
- (S)-2-Acetolactate + Thiamine diphosphate <-> Hydroxy ethyl Thiamin diphosphate + Pyruvate in the cytosol. 2-Acetolactate pyruvate-lyase (carboxylating) (EC 2.2.1.6), encoded by 1134842.3.1032_7.peg or 1134842.3.1033_6.peg.
- S-Acetyldihydrolipoamide + Thiamine diphosphate -> Hydroxy ethyl Thiamin diphosphate + lipoamide in the cytosol. Lipoamide synthase (EC 1.2.4.1), encoded by HMPREF1384_RS16950 and HMPREF1384_RS16945.
- 2 2-methylbutanoyl-CoA(4-) + O2 -> 2 2-methylcrotonoyl-CoA(4-) + 2 H2O in the cytosol. (S)-2-methylbutanoyl-CoA:oxygen 2,3-oxidoreductase (EC 1.3.8.1), encoded by HMPREF1384_RS11570.
- (R)-2,3-Dihydroxy-3-methylbutanoate -> 3-methyl-2-oxobutanoate + H2O in the cytosol. dihydroxy-acid dehydratase (2,3-dihydroxy-3-methylbutanoate) (EC 4.2.1.9), encoded by 1134842.3.1034.peg.
- 3-hydroxy-2-methylpropanoate + NAD+ -> 2-methyl-3-oxopropanoate + H+ + NADH in the cytosol. 3 hydroxyisobutyrate dehydrogenase (EC 1.1.1.31), encoded by HMPREF1384_RS12395 or HMPREF1384_RS11265.
- D-erythro-3-Methylmalate + NAD+ -> 2-Oxobutanoate + CO2 + NADH in the cytosol. (2R,3S)-3-methylmalate:NAD+ oxidoreductase, encoded by 1134842.3.1029.peg.
- 3-Carboxy-2-hydroxy-4-methylpentanoate + NAD+ <-> 3-Carboxy-4-methyl-2-oxopentanoate + H+ + NADH in the cytosol. 3-isopropylmalate dehydrogenase (EC 1.1.1.85), encoded by 1134842.3.1029.peg.
- 3-Carboxy-4-methyl-2-oxopentanoate + H+ -> 4-methyl-2-oxopentanoate + CO2 in the cytosol. 2-Oxo-4-methyl-3-carboxypentanoate decarboxylation (EC 1.1.1.85), no gene assigned.
- 3-Carboxy-2-hydroxy-4-methylpentanoate <-> 2-Isopropylmaleate + H2O in the cytosol. 3-isopropylmalate dehydratase (EC 4.2.1.33), encoded by 1134842.3.1027_16.peg or 1134842.3.1028_15.peg.
- 2-Isopropylmaleate + H2O <-> 3-Carboxy-3-hydroxy-4-methylpentanoate in the cytosol. 2-isopropylmalate hydratase (EC 4.2.1.33), encoded by 1134842.3.1027_16.peg or 1134842.3.1028_15.peg.
- (R)-2,3-Dihydroxy-3-methylbutanoate + NADP+ <-> (S)-2-Acetolactate + H+ + NADPH in the cytosol. ketol-acid reductoisomerase (2,3-dihydroxy-3-methylbutanoate) (EC 1.1.1.86), encoded by 1134842.3.1031.peg.
- (S)-2-Acetolactate <-> 2-Oxo-3-hydroxyisovalerate in the cytosol. (S)-2-Acetolactate isomerase (EC 5.4.99.3, 1.1.1.86), encoded by 1134842.3.1031.peg.
- (R)-2,3-Dihydroxy-3-methylbutanoate + NADP+ <-> 2-Oxo-3-hydroxyisovalerate + H+ + NADPH in the cytosol. ketol-acid reductoisomerase (2,3-dihydroxy-3-methylbutanoate) (EC 1.1.1.86), encoded by 1134842.3.1031.peg.
- 2-methylacetoacetyl-CoA(4-) + CoA -> Acetyl-CoA + Propanoyl-CoA in the cytosol. 2-Methylacetyl-CoA thiolase (EC 2.3.1.16), encoded by HMPREF1384_RS12400 or HMPREF1384_RS10405 or HMPREF1384_RS16320.